Malus_domestica_SEED_model (dengxiao01/model_contorl): One carbon pool by folate
Organism: Malus domestica
14 reactions and 27 genes.
The model file names no subsystems; reactions are grouped by the subsystem or pathway that their identifiers have in BiGG, VMH, KEGG or MetaCyc, so a group may be only a fragment of its pathway.

1. 5,6,7,8-Tetrahydrofolate:NADP+ oxidoreductase, EC 1.5.1.3
   NADP + Tetrahydrofolate <=> NADPH + H+ + Dihydrofolate  (cytosol_0)
   Genes: MDP0000900653

2. 5,6,7,8-Tetrahydrofolate:NADP+ oxidoreductase, EC 1.5.1.3
   NADP + Tetrahydrofolate <=> NADPH + H+ + Dihydrofolate  (mitochondria_0)
   Genes: MDP0000900653

3. Formate:tetrahydrofolate ligase (ADP-forming), EC 6.3.4.3
   ATP + Formate + Tetrahydrofolate <=> ADP + Phosphate + 10-Formyltetrahydrofolate  (cytosol_0)
   Genes: MDP0000722369 or MDP0000182376 or MDP0000622972 or MDP0000604460

4. 5,10-Methenyltetrahydrofolate 5-hydrolase(decyclizing), EC 3.5.4.9
   H2O + 5-10-Methenyltetrahydrofolate <=> H+ + 10-Formyltetrahydrofolate  (cytosol_0)
   Genes: MDP0000735994 or MDP0000131039 or MDP0000231765 or MDP0000165223 or MDP0000156354 or MDP0000538186 or MDP0000683873

5. 5,10-methylenetetrahydrofolate:NADP+ oxidoreductase, EC 1.5.1.5
   NADP + 5-10-Methylenetetrahydrofolate <=> NADPH + 5-10-Methenyltetrahydrofolate  (stroma_0)
   Genes: MDP0000735994 or MDP0000131039 or MDP0000231765 or MDP0000165223 or MDP0000156354 or MDP0000538186 or MDP0000683873

6. 5,10-Methenyltetrahydrofolate 5-hydrolase(decyclizing), EC 3.5.4.9
   H2O + 5-10-Methenyltetrahydrofolate <=> H+ + 10-Formyltetrahydrofolate  (stroma_0)
   Genes: MDP0000735994 or MDP0000131039 or MDP0000231765 or MDP0000165223 or MDP0000156354 or MDP0000538186 or MDP0000683873

7. S Aminomethyldihydrolipoylprotein 6S tetrahydrofolate aminomethyltransferase ammonia forming d0, EC 2.1.2.10
   H2O + 5-10-Methenyltetrahydrofolate <=> H+ + 5-Formyltetrahydrofolate  (stroma_0)
   Genes: MDP0000332597 or MDP0000253829 or MDP0000174076 or MDP0000316281 or MDP0000332596 or MDP0000201083 or MDP0000279463 or MDP0000055203 or MDP0000281408 or MDP0000127560 or MDP0000264824 or MDP0000295432

8. 5,10-methylenetetrahydrofolate:NADP+ oxidoreductase, EC 1.5.1.5
   NADP + 5-10-Methylenetetrahydrofolate <=> NADPH + 5-10-Methenyltetrahydrofolate  (mitochondria_0)
   Genes: MDP0000735994 or MDP0000131039 or MDP0000231765 or MDP0000165223 or MDP0000156354 or MDP0000538186 or MDP0000683873

9. 5,10-Methenyltetrahydrofolate 5-hydrolase(decyclizing), EC 3.5.4.9
   H2O + 5-10-Methenyltetrahydrofolate <=> H+ + 10-Formyltetrahydrofolate  (mitochondria_0)
   Genes: MDP0000735994 or MDP0000131039 or MDP0000231765 or MDP0000165223 or MDP0000156354 or MDP0000538186 or MDP0000683873

10. S Aminomethyldihydrolipoylprotein 6S tetrahydrofolate aminomethyltransferase ammonia forming m0, EC 2.1.2.10
   H2O + 5-10-Methenyltetrahydrofolate <=> H+ + 5-Formyltetrahydrofolate  (mitochondria_0)
   Genes: MDP0000332597 or MDP0000253829 or MDP0000174076 or MDP0000316281 or MDP0000332596 or MDP0000201083 or MDP0000279463 or MDP0000055203 or MDP0000281408 or MDP0000127560 or MDP0000264824 or MDP0000295432

11. 5-Formyltetrahydrofolate cyclo-ligase (ADP-forming), EC 6.3.3.2
   ATP + 5-Formyltetrahydrofolate => ADP + Phosphate + 5-10-Methenyltetrahydrofolate  (mitochondria_0)
   Genes: unknown gene

12. 5-methyltetrahydrofolate:NAD+ oxidoreductase, EC 1.5.1.20
   NAD + 5-Methyltetrahydrofolate <=> NADH + H+ + 5-10-Methylenetetrahydrofolate  (cytosol_0)
   Genes: MDP0000280298 or MDP0000199385 or MDP0000312220

13. 5,10-methylenetetrahydrofolate:NADP+ oxidoreductase, EC 1.5.1.5
   NADP + 5-10-Methylenetetrahydrofolate <=> NADPH + 5-10-Methenyltetrahydrofolate  (cytosol_0)
   Genes: MDP0000735994 or MDP0000131039 or MDP0000231765 or MDP0000165223 or MDP0000156354 or MDP0000538186 or MDP0000683873

14. S Aminomethyldihydrolipoylprotein 6S tetrahydrofolate aminomethyltransferase ammonia forming, EC 2.1.2.10
   H2O + 5-10-Methenyltetrahydrofolate <=> H+ + 5-Formyltetrahydrofolate  (cytosol_0)
   Genes: MDP0000332597 or MDP0000253829 or MDP0000174076 or MDP0000316281 or MDP0000332596 or MDP0000201083 or MDP0000279463 or MDP0000055203 or MDP0000281408 or MDP0000127560 or MDP0000264824 or MDP0000295432

Genes: MDP0000900653, MDP0000722369, MDP0000182376, MDP0000622972, MDP0000604460, MDP0000735994, MDP0000131039, MDP0000231765, MDP0000165223, MDP0000156354, MDP0000538186, MDP0000683873, MDP0000332597, MDP0000253829, MDP0000174076, MDP0000316281, MDP0000332596, MDP0000201083, MDP0000279463, MDP0000055203, MDP0000281408, MDP0000127560, MDP0000264824, MDP0000295432, MDP0000280298, MDP0000199385, MDP0000312220